Pathway: Thiamine metabolism - Phocaeicola dorei HS1_L_3_B_079
KEGG pathway bdh00730
Organism: Phocaeicola dorei HS1_L_3_B_079 (Prokaryotes > Bacteria > Bacteroidota > Phocaeicola)
The steps and any description are KEGG's general ones. This genome's genes are matched to them by orthology.
Class: Metabolism > Metabolism of cofactors and vitamins

Thiamine biosynthesis, prokaryotes, AIR (+ DXP/tyrosine) => TMP/TPP (module M00127, partly present)
Step 1: Sulfur-carrier protein => Adenylyl-[sulfur-carrier protein]. Reaction R07459. No gene is listed for this step.
Step 2: Adenylyl-[sulfur-carrier protein] => Thiocarboxy-[sulfur-carrier protein]. Reaction R07461. No gene is listed for this step.
Step 3: New starting compound: L-Tyrosine => Iminoglycine. L-Tyrosine + S-Adenosyl-L-methionine + Reduced acceptor <=> Iminoglycine + 4-Cresol + 5'-Deoxyadenosine + L-Methionine + Acceptor (R10246, EC 4.1.99.19). Catalysed by 2-iminoacetate synthase: thiH (GV66_01985), thiH (GV66_18380).
Step 4: 1-Deoxy-D-xylulose 5-phosphate + Iminoglycine + Thiocarboxy-[sulfur-carrier protein] => 2-[(2R,5Z)-2-Carboxy-4-methylthiazol-5(2H)-ylidene]ethyl phosphate. 1-Deoxy-D-xylulose 5-phosphate + Iminoglycine + Thiocarboxy-[sulfur-carrier protein] <=> 2-[(2R,5Z)-2-Carboxy-4-methylthiazol-5(2H)-ylidene]ethyl phosphate + Sulfur-carrier protein + 2 H2O (R10247, EC 2.8.1.10). Catalysed by thiazole synthase: GV66_18360.
Step 5: 2-[(2R,5Z)-2-Carboxy-4-methylthiazol-5(2H)-ylidene]ethyl phosphate => 2-(2-Carboxy-4-methylthiazol-5-yl)ethyl phosphate. Reaction R09977. No gene is listed for this step.
Step 6: New starting compound: Aminoimidazole ribotide => 4-Amino-2-methyl-5-(phosphooxymethyl)pyrimidine. Aminoimidazole ribotide + S-Adenosyl-L-methionine <=> 4-Amino-2-methyl-5-(phosphooxymethyl)pyrimidine + 5'-Deoxyadenosine + L-Methionine + Formate + CO (R03472, EC 4.1.99.17). Catalysed by phosphomethylpyrimidine synthase: GV66_18365.
Step 7: 4-Amino-2-methyl-5-(phosphooxymethyl)pyrimidine => 4-Amino-5-hydroxymethyl-2-methylpyrimidine diphosphate. ATP + 4-Amino-2-methyl-5-(phosphooxymethyl)pyrimidine <=> ADP + 4-Amino-5-hydroxymethyl-2-methylpyrimidine diphosphate (R04509, EC 2.7.4.7). Catalysed by hydroxymethylpyrimidine/phosphomethylpyrimidine kinase: GV66_21220.
Step 8: 4-Amino-5-hydroxymethyl-2-methylpyrimidine diphosphate + 2-(2-Carboxy-4-methylthiazol-5-yl)ethyl phosphate => Thiamin monophosphate. 4-Amino-5-hydroxymethyl-2-methylpyrimidine diphosphate + 2-(2-Carboxy-4-methylthiazol-5-yl)ethyl phosphate <=> Thiamin monophosphate + Diphosphate + CO2 (R10712, EC 2.5.1.3). Catalysed by thiamine-phosphate pyrophosphorylase: GV66_18355, GV66_18400.
Step 9: Thiamin monophosphate => Thiamin diphosphate. ATP + Thiamin monophosphate <=> ADP + Thiamin diphosphate (R00617, EC 2.7.4.16). Catalysed by thiamine-monophosphate kinase: GV66_08295.

Thiamine salvage pathway, HMP/HET => TMP (module M00899, partly present)
Step 1: 5-(2-Hydroxyethyl)-4-methylthiazole => 4-Methyl-5-(2-phosphooxyethyl)thiazole. Reaction R04448. No gene is listed for this step.
Step 2: New starting compound: 4-Amino-5-hydroxymethyl-2-methylpyrimidine => 4-Amino-2-methyl-5-(phosphooxymethyl)pyrimidine. ATP + 4-Amino-5-hydroxymethyl-2-methylpyrimidine <=> ADP + 4-Amino-2-methyl-5-(phosphooxymethyl)pyrimidine (R03471, EC 2.7.1.49). Catalysed by hydroxymethylpyrimidine/phosphomethylpyrimidine kinase: GV66_21220.
Step 3: 4-Amino-2-methyl-5-(phosphooxymethyl)pyrimidine => 4-Amino-5-hydroxymethyl-2-methylpyrimidine diphosphate. Reaction R04509 (GV66_21220), as in step 7 of module M00127.
Step 4: 4-Amino-5-hydroxymethyl-2-methylpyrimidine diphosphate + 4-Methyl-5-(2-phosphooxyethyl)thiazole => Thiamin monophosphate. 4-Amino-5-hydroxymethyl-2-methylpyrimidine diphosphate + 4-Methyl-5-(2-phosphooxyethyl)thiazole <=> Diphosphate + Thiamin monophosphate (R03223, EC 2.5.1.3). Catalysed by thiamine-phosphate pyrophosphorylase: GV66_18355, GV66_18400.

Further reactions
- Thiamin monophosphate => Thiamine. Thiamin monophosphate + H2O <=> Thiamine + Orthophosphate (R02135, EC 3.1.3.1, 3.1.3.100). Catalysed by alkaline phosphatase: GV66_08010; ribosome biogenesis GTPase / thiamine phosphate phosphatase: GV66_09540.
- Thiamine => Thiamin diphosphate. ATP + Thiamine <=> AMP + Thiamin diphosphate (R00619, EC 2.7.6.2). Catalysed by thiamine pyrophosphokinase: GV66_18920.
- Thiamin diphosphate => Thiamin monophosphate. Thiamin diphosphate + H2O <=> Thiamin monophosphate + Orthophosphate (R00615, EC 3.6.1.-). Catalysed by ribosome biogenesis GTPase / thiamine phosphate phosphatase: GV66_09540.
- Thiamin diphosphate => Thiamin triphosphate. Thiamin diphosphate + ADP <=> Thiamin triphosphate + AMP (R11319, EC 2.7.4.3). Catalysed by adenylate kinase: GV66_08710.
- D-Glyceraldehyde 3-phosphate + Pyruvate => 1-Deoxy-D-xylulose 5-phosphate. Pyruvate + D-Glyceraldehyde 3-phosphate <=> 1-Deoxy-D-xylulose 5-phosphate + CO2 (R05636, EC 2.2.1.7). Catalysed by 1-deoxy-D-xylulose-5-phosphate synthase: GV66_08940, GV66_16895.
